1334_or_mb1_mdr_rdr_dp_mb2_lib_bz_fix (JorgeAEP/JorgeEspejel_MasterThesis): Alternate Carbon, Ascorbate and Aldarate Metabolism
Organism: an organism or community that the file does not name
3 reactions and 2 genes.
The model file names no subsystems; reactions are grouped by the subsystem or pathway that their identifiers have in BiGG, VMH, KEGG or MetaCyc, so a group may be only a fragment of its pathway.

1. 2 5 diketo D gluconate reductase
   2,5-diketo-D-gluconate + H+ + NADPH → 2-Dehydro-D-gluconate + NADP+  (cytosol)

2. Ketoglutarate semialdehyde dehydrogenase
   2 5 Dioxopentanoate + H2O + NADP+ ⇌ 2-Oxoglutarate + 2 H+ + NADPH  (cytosol)
   Genes: BIPGIN_01493 or BIPGIN_02465

3. Glucoronate dehydrogenase
   D-Glucuronate + H2O + NAD+ ⇌ D-Glucarate + 2 H+ + NADH  (cytosol)